A KEGG organism pathway
Organism: Brevibacterium sp. BDJS002 (Prokaryotes > Bacteria > Actinomycetota > Brevibacterium)
Genes are placed on KEGG's reference pathway by orthology. The organism may not use every step.
Only part of this genome's gene assignments is listed here.

Reaction sequence 1
1) D-Fructose 6-phosphate + D-Glyceraldehyde 3-phosphate <=> D-Erythrose 4-phosphate + D-Xylulose 5-phosphate (R01067, EC 2.2.1.1). Catalysed by transketolase: tkt (PGC08_10930).
2) D-Erythrose 4-phosphate + D-Fructose 6-phosphate <=> Sedoheptulose 7-phosphate + D-Glyceraldehyde 3-phosphate. Sedoheptulose 7-phosphate + D-Glyceraldehyde 3-phosphate <=> D-Erythrose 4-phosphate + D-Fructose 6-phosphate (R08575, EC 2.2.1.2). Catalysed by transaldolase: tal (PGC08_10935).
3) Sedoheptulose 7-phosphate + D-Glyceraldehyde 3-phosphate <=> D-Ribose 5-phosphate + D-Xylulose 5-phosphate (R01641, EC 2.2.1.1). Catalysed by transketolase: tkt.
4) D-Xylulose 5-phosphate <=> D-Ribulose 5-phosphate. D-Ribulose 5-phosphate <=> D-Xylulose 5-phosphate (R01529, EC 5.1.3.1). Catalysed by ribulose-phosphate 3-epimerase: rpe (PGC08_11145).
5) D-Ribulose 5-phosphate <=> D-Ribose 5-phosphate. D-Ribose 5-phosphate <=> D-Ribulose 5-phosphate (R01056, EC 5.3.1.6). Catalysed by ribose 5-phosphate isomerase B: PGC08_01260.

Reaction sequence 2 (genes listed for only part of it)
1) beta-D-Glucose 6-phosphate => D-Glucono-1,5-lactone 6-phosphate. Reaction R02736 or R10907.
2) D-Glucono-1,5-lactone 6-phosphate => 6-Phospho-D-gluconate. Reaction R02035.
3) 6-Phospho-D-gluconate => D-Ribulose 5-phosphate. 6-Phospho-D-gluconate + NADP+ <=> D-Ribulose 5-phosphate + CO2 + NADPH + H+ (R01528, EC 1.1.1.44). Catalysed by 6-phosphogluconate dehydrogenase: gndA (PGC08_14605). Alternatively: 6-Phospho-D-gluconate + NAD+ <=> D-Ribulose 5-phosphate + CO2 + NADH + H+ (R10221, EC 1.1.1.343). Catalysed by 6-phosphogluconate dehydrogenase: gndA.
4) D-Ribulose 5-phosphate <=> D-Xylulose 5-phosphate. Reaction R01529 (rpe), as in step 4 of reaction sequence 1.
5) From the product of step 3: D-Ribulose 5-phosphate <=> D-Ribose 5-phosphate. Reaction R01056 (PGC08_01260), as in step 5 of reaction sequence 1.
6) D-Ribose 5-phosphate + D-Xylulose 5-phosphate <=> Sedoheptulose 7-phosphate + D-Glyceraldehyde 3-phosphate. Reaction R01641 (tkt), as in step 3 of reaction sequence 1.
7) Sedoheptulose 7-phosphate + D-Glyceraldehyde 3-phosphate <=> D-Erythrose 4-phosphate + D-Fructose 6-phosphate. Reaction R08575 (tal), as in step 2 of reaction sequence 1.
8) D-Erythrose 4-phosphate + D-Xylulose 5-phosphate <=> D-Fructose 6-phosphate + D-Glyceraldehyde 3-phosphate. Reaction R01067 (tkt), as in step 1 of reaction sequence 1.
9) D-Fructose 6-phosphate <=> alpha-D-Glucose 6-phosphate. Reaction R13199.
10) alpha-D-Glucose 6-phosphate <=> beta-D-Glucose 6-phosphate. Reaction R02739.

Further reactions
- D-Fructose 1,6-bisphosphate => D-Fructose 6-phosphate. D-Fructose 1,6-bisphosphate + H2O <=> D-Fructose 6-phosphate + Orthophosphate (R00762, EC 3.1.3.11). Catalysed by fructose-1,6-bisphosphatase II: glpX (PGC08_08115).
- alpha-D-Ribose 1-phosphate <=> D-Ribose 5-phosphate (R01057, EC 5.4.2.2). Catalysed by phosphoglucomutase: pgm (PGC08_02610).
- 2-Deoxy-D-ribose 5-phosphate <=> D-Glyceraldehyde 3-phosphate. 2-Deoxy-D-ribose 5-phosphate <=> D-Glyceraldehyde 3-phosphate + Acetaldehyde (R01066, EC 4.1.2.4). Catalysed by deoxyribose-phosphate aldolase: deoC (PGC08_14535).

This pathway is Pentose phosphate pathway - Brevibacterium sp. BDJS002.
KEGG pathway breb00030
Class: Metabolism > Carbohydrate metabolism

Modules complete in this genome
- Pentose phosphate pathway, non-oxidative phase, fructose-6P => ribose-5P (M00007)
